Biosynthesis of secondary metabolites - Cereibacter azotoformans (part 1 of 3)
KEGG pathway cazt01110
Organism: Cereibacter azotoformans (Prokaryotes > Bacteria > Alphaproteobacteria > Cereibacter)
Projected from a reference pathway through KEGG orthologs, so not all of it need apply to this organism.
Class: Pathway map

## Valine/isoleucine biosynthesis, pyruvate => valine / 2-oxobutanoate => isoleucine (module M00019, complete in this genome)
(1) Pyruvate <=> (S)-2-Acetolactate. (S)-2-Acetolactate + CO2 <=> 2 Pyruvate (R00226, EC 2.2.1.6). Catalysed by acetolactate synthase I/II/III large subunit: LV780_05500; acetolactate synthase I/III small subunit: ilvN (LV780_05495).
(2) (S)-2-Acetolactate <=> 3-Hydroxy-3-methyl-2-oxobutanoic acid (R05071, EC 1.1.1.86). Catalysed by ketol-acid reductoisomerase: ilvC (LV780_02975).
(3) 3-Hydroxy-3-methyl-2-oxobutanoic acid <=> (R)-2,3-Dihydroxy-3-methylbutanoate. (R)-2,3-Dihydroxy-3-methylbutanoate + NADP+ <=> 3-Hydroxy-3-methyl-2-oxobutanoic acid + NADPH + H+ (R04440, EC 1.1.1.86). Catalysed by ketol-acid reductoisomerase: ilvC.
  Alternative to steps 2-3: (S)-2-Acetolactate => (R)-2,3-Dihydroxy-3-methylbutanoate. (R)-2,3-Dihydroxy-3-methylbutanoate + NADP+ <=> (S)-2-Acetolactate + NADPH + H+ (R04439, EC 1.1.1.86). Catalysed by ketol-acid reductoisomerase: ilvC.
(4) (R)-2,3-Dihydroxy-3-methylbutanoate <=> 3-Methyl-2-oxobutanoic acid. (R)-2,3-Dihydroxy-3-methylbutanoate <=> 3-Methyl-2-oxobutanoic acid + H2O (R04441, EC 4.2.1.9). Catalysed by dihydroxy-acid dehydratase: ilvD (LV780_16045).
(5) 3-Methyl-2-oxobutanoic acid <=> L-Valine. L-Valine + 2-Oxoglutarate <=> 3-Methyl-2-oxobutanoic acid + L-Glutamate (R01214, EC 2.6.1.42). Catalysed by branched-chain amino acid aminotransferase: LV780_10305, LV780_14100, LV780_14775.
(6) New starting compound: 2-Oxobutanoate <=> (S)-2-Aceto-2-hydroxybutanoate. Pyruvate + 2-Oxobutanoate <=> (S)-2-Aceto-2-hydroxybutanoate + CO2 (R08648, EC 2.2.1.6). Catalysed by acetolactate synthase I/II/III large subunit: LV780_05500; acetolactate synthase I/III small subunit: ilvN.
(7) (S)-2-Aceto-2-hydroxybutanoate <=> (R)-3-Hydroxy-3-methyl-2-oxopentanoate (R05069, EC 1.1.1.86). Catalysed by ketol-acid reductoisomerase: ilvC.
(8) (R)-3-Hydroxy-3-methyl-2-oxopentanoate <=> (R)-2,3-Dihydroxy-3-methylpentanoate. (R)-2,3-Dihydroxy-3-methylpentanoate + NADP+ <=> (R)-3-Hydroxy-3-methyl-2-oxopentanoate + NADPH + H+ (R05068, EC 1.1.1.86). Catalysed by ketol-acid reductoisomerase: ilvC.
(9) (R)-2,3-Dihydroxy-3-methylpentanoate <=> (S)-3-Methyl-2-oxopentanoic acid. (R)-2,3-Dihydroxy-3-methylpentanoate <=> (S)-3-Methyl-2-oxopentanoic acid + H2O (R05070, EC 4.2.1.9). Catalysed by dihydroxy-acid dehydratase: ilvD.
(10) (S)-3-Methyl-2-oxopentanoic acid <=> L-Isoleucine. L-Isoleucine + 2-Oxoglutarate <=> (S)-3-Methyl-2-oxopentanoic acid + L-Glutamate (R02199, EC 2.6.1.42). Catalysed by branched-chain amino acid aminotransferase: LV780_10305, LV780_14100, LV780_14775.

## Shikimate pathway, phosphoenolpyruvate + erythrose-4P => chorismate (module M00022, complete in this genome)
(1) Phosphoenolpyruvate + D-Erythrose 4-phosphate <=> 2-Dehydro-3-deoxy-D-arabino-heptonate 7-phosphate. Phosphoenolpyruvate + D-Erythrose 4-phosphate + H2O <=> 2-Dehydro-3-deoxy-D-arabino-heptonate 7-phosphate + Orthophosphate (R01826, EC 2.5.1.54). Catalysed by 3-deoxy-7-phosphoheptulonate synthase: LV780_05145.
(2) 2-Dehydro-3-deoxy-D-arabino-heptonate 7-phosphate <=> 3-Dehydroquinate. 2-Dehydro-3-deoxy-D-arabino-heptonate 7-phosphate <=> 3-Dehydroquinate + Orthophosphate (R03083, EC 4.2.3.4). Catalysed by 3-dehydroquinate synthase: aroB (LV780_06895).
(3) 3-Dehydroquinate <=> 3-Dehydroshikimate. 3-Dehydroquinate <=> 3-Dehydroshikimate + H2O (R03084, EC 4.2.1.10). Catalysed by 3-dehydroquinate dehydratase II: aroQ (LV780_15790).
(4) 3-Dehydroshikimate <=> Shikimate. Shikimate + NADP+ <=> 3-Dehydroshikimate + NADPH + H+ (R02413, EC 1.1.1.25). Catalysed by shikimate dehydrogenase: LV780_14685.
(5) Shikimate <=> Shikimate 3-phosphate. ATP + Shikimate <=> ADP + Shikimate 3-phosphate (R02412, EC 2.7.1.71). Catalysed by shikimate kinase: LV780_06900.
(6) Shikimate 3-phosphate <=> 5-O-(1-Carboxyvinyl)-3-phosphoshikimate. Phosphoenolpyruvate + Shikimate 3-phosphate <=> Orthophosphate + 5-O-(1-Carboxyvinyl)-3-phosphoshikimate (R03460, EC 2.5.1.19). Catalysed by 3-phosphoshikimate 1-carboxyvinyltransferase: aroA (LV780_16270).
(7) 5-O-(1-Carboxyvinyl)-3-phosphoshikimate <=> Chorismate. 5-O-(1-Carboxyvinyl)-3-phosphoshikimate <=> Chorismate + Orthophosphate (R01714, EC 4.2.3.5). Catalysed by chorismate synthase: aroC (LV780_14045).

## Tryptophan biosynthesis, chorismate => tryptophan (module M00023, complete in this genome)
(1) Chorismate <=> Anthranilate. Chorismate + Ammonia <=> Anthranilate + Pyruvate + H2O (R00985, EC 4.1.3.27). Catalysed by anthranilate synthase component I: trpE (LV780_12120); anthranilate synthase component II: LV780_12130. Alternatively: Chorismate + L-Glutamine <=> Anthranilate + Pyruvate + L-Glutamate (R00986, EC 4.1.3.27). Catalysed by anthranilate synthase component I: trpE; anthranilate synthase component II: LV780_12130.
(2) Anthranilate <=> N-(5-Phospho-D-ribosyl)anthranilate. N-(5-Phospho-D-ribosyl)anthranilate + Diphosphate <=> Anthranilate + 5-Phospho-alpha-D-ribose 1-diphosphate (R01073, EC 2.4.2.18). Catalysed by anthranilate phosphoribosyltransferase: trpD (LV780_12135).
(3) N-(5-Phospho-D-ribosyl)anthranilate <=> 1-(2-Carboxyphenylamino)-1-deoxy-D-ribulose 5-phosphate (R03509, EC 5.3.1.24). Catalysed by phosphoribosylanthranilate isomerase: LV780_16245.
(4) 1-(2-Carboxyphenylamino)-1-deoxy-D-ribulose 5-phosphate <=> Indoleglycerol phosphate. 1-(2-Carboxyphenylamino)-1-deoxy-D-ribulose 5-phosphate <=> Indoleglycerol phosphate + CO2 + H2O (R03508, EC 4.1.1.48). Catalysed by indole-3-glycerol phosphate synthase: trpC (LV780_12140).
(5) Indoleglycerol phosphate <=> L-Tryptophan. L-Serine + Indoleglycerol phosphate <=> L-Tryptophan + D-Glyceraldehyde 3-phosphate + H2O (R02722, EC 4.2.1.20). Catalysed by tryptophan synthase alpha chain: trpA (LV780_01535); tryptophan synthase beta chain: trpB (LV780_13045), trpB (LV780_16235).

## Lycopene biosynthesis, geranylgeranyl-PP => lycopene (module M00097, complete in this genome)
(1) Geranylgeranyl diphosphate <=> Prephytoene diphosphate. 2 Geranylgeranyl diphosphate <=> Diphosphate + Prephytoene diphosphate (R02065, EC 2.5.1.32). Catalysed by 15-cis-phytoene synthase: LV780_04475.
(2) Prephytoene diphosphate <=> 15-cis-Phytoene. Prephytoene diphosphate <=> Diphosphate + 15-cis-Phytoene (R04218, EC 2.5.1.32). Catalysed by 15-cis-phytoene synthase: LV780_04475.
(3) 15-cis-Phytoene <=> 15,9'-dicis-Phytofluene. Reaction R09653. No gene is listed for this step.
(4) 15,9'-dicis-Phytofluene <=> 9,15,9'-tricis-zeta-Carotene. Reaction R09654. No gene is listed for this step.
(5) 9,15,9'-tricis-zeta-Carotene <=> 9,9'-dicis-zeta-Carotene. Reaction R09655. No gene is listed for this step.
(6) 9,9'-dicis-zeta-Carotene <=> 7,9,9'-tricis-Neurosporene. Reaction R09656. No gene is listed for this step.
(7) 7,9,9'-tricis-Neurosporene <=> 7,9,7',9'-tetracis-Lycopene. Reaction R09658. No gene is listed for this step.
(8) 7,9,7',9'-tetracis-Lycopene <=> Lycopene. Reaction R07512. No gene is listed for this step.
(9) From the product of step 2: 15-cis-Phytoene <=> all-trans-Phytofluene. 15-cis-Phytoene + Acceptor <=> all-trans-Phytofluene + Reduced acceptor (R09692, EC 1.3.99.28, 1.3.99.29, 1.3.99.31). Catalysed by phytoene desaturase: LV780_04470.
(10) all-trans-Phytofluene <=> all-trans-zeta-Carotene. all-trans-Phytofluene + Acceptor <=> all-trans-zeta-Carotene + Reduced acceptor (R04787, EC 1.3.99.28, 1.3.99.29, 1.3.99.31). Catalysed by phytoene desaturase: LV780_04470.
(11) all-trans-zeta-Carotene <=> all-trans-Neurosporene. all-trans-zeta-Carotene + Reduced acceptor + Oxygen <=> all-trans-Neurosporene + 2 H2O + Acceptor (R04798, EC 1.3.99.26, 1.3.99.28, 1.3.99.31). Catalysed by phytoene desaturase: LV780_04470.
(12) all-trans-Neurosporene <=> Lycopene. all-trans-Neurosporene + Reduced acceptor + Oxygen <=> Lycopene + Acceptor + 2 H2O (R04800, EC 1.3.99.26, 1.3.99.31). Catalysed by phytoene desaturase: LV780_04470.

## Trehalose biosynthesis, D-glucose-1P => trehalose (module M00565, complete in this genome)
(1) D-Glucose 1-phosphate <=> ADP-glucose. ATP + D-Glucose 1-phosphate <=> Diphosphate + ADP-glucose (R00948, EC 2.7.7.27). Catalysed by glucose-1-phosphate adenylyltransferase: glgC (LV780_05310), LV780_10250.
(2) ADP-glucose <=> Amylose. ADP-glucose + Amylose <=> ADP + Amylose (R02421, EC 2.4.1.21). Catalysed by starch synthase: glgA (LV780_05315).
(3) Amylose <=> Starch (R02110, EC 2.4.1.18). Catalysed by 1,4-alpha-glucan branching enzyme: glgB (LV780_05305), glgB (LV780_07900).
(4) Starch <=> Maltodextrin. Starch + n H2O <=> (n+1) Maltodextrin (R11261, EC 3.2.1.68). Catalysed by isoamylase: glgX (LV780_05320), glgX (LV780_07895), glgX (LV780_10255).
(5) Maltodextrin <=> 1-alpha-D-[(1->4)-alpha-D-Glucosyl](n-1)-alpha-D-glucopyranoside (R01824, EC 5.4.99.15). Catalysed by (1->4)-alpha-D-glucan 1-alpha-D-glucosylmutase: LV780_07880.
(6) 1-alpha-D-[(1->4)-alpha-D-Glucosyl](n-1)-alpha-D-glucopyranoside <=> alpha,alpha-Trehalose. 1-alpha-D-[(1->4)-alpha-D-Glucosyl](n-1)-alpha-D-glucopyranoside + H2O <=> alpha,alpha-Trehalose + Maltodextrin (R11256, EC 3.2.1.141). Catalysed by maltooligosyltrehalose trehalohydrolase: treZ (LV780_07890).

## Spirilloxanthin biosynthesis, bacteria, lycopene => spirilloxanthin (module M01039, complete in this genome)
(1) Lycopene <=> 1-Hydroxy-1,2-dihydrolycopene. Lycopene + H2O <=> 1-Hydroxy-1,2-dihydrolycopene (R07519, EC 4.2.1.131). Catalysed by carotenoid 1,2-hydratase: LV780_09100.
(2) 1-Hydroxy-1,2-dihydrolycopene <=> 3,4-Dehydrorhodopin. 1-Hydroxy-1,2-dihydrolycopene + Acceptor <=> 3,4-Dehydrorhodopin + Reduced acceptor (R07520, EC 1.3.99.27). Catalysed by 1-hydroxycarotenoid 3,4-desaturase: crtI (LV780_09095).
(3) 3,4-Dehydrorhodopin <=> Anhydrorhodovibrin. 3,4-Dehydrorhodopin + S-Adenosyl-L-methionine <=> Anhydrorhodovibrin + S-Adenosyl-L-homocysteine (R07521, EC 2.1.1.210). Catalysed by demethylspheroidene O-methyltransferase: LV780_09085.
(4) Anhydrorhodovibrin <=> Rhodovibrin. Anhydrorhodovibrin + H2O <=> Rhodovibrin (R07522, EC 4.2.1.131). Catalysed by carotenoid 1,2-hydratase: LV780_09100.
(5) Rhodovibrin <=> Hydroxyspirilloxanthin (R07523, EC 1.3.99.27). Catalysed by 1-hydroxycarotenoid 3,4-desaturase: crtI.
(6) Hydroxyspirilloxanthin <=> Spirilloxanthin. Hydroxyspirilloxanthin + S-Adenosyl-L-methionine <=> Spirilloxanthin + S-Adenosyl-L-homocysteine (R07524, EC 2.1.1.210). Catalysed by demethylspheroidene O-methyltransferase: LV780_09085.

## Leucine biosynthesis, 2-oxoisovalerate => 2-oxoisocaproate (module M00432, complete in this genome)
(1) 3-Methyl-2-oxobutanoic acid + Acetyl-CoA <=> alpha-Isopropylmalate. alpha-Isopropylmalate + CoA <=> Acetyl-CoA + 3-Methyl-2-oxobutanoic acid + H2O (R01213, EC 2.3.3.13). Catalysed by 2-isopropylmalate synthase: LV780_07245, cimA (LV780_09260).
(2) alpha-Isopropylmalate <=> (2R,3S)-3-Isopropylmalate. alpha-Isopropylmalate <=> 2-Isopropylmaleate + H2O (R03968, EC 4.2.1.33). Catalysed by 3-isopropylmalate/(R)-2-methylmalate dehydratase large subunit: leuC (LV780_00645); 3-isopropylmalate/(R)-2-methylmalate dehydratase small subunit: leuD (LV780_00650). Then: (2R,3S)-3-Isopropylmalate <=> 2-Isopropylmaleate + H2O (R04001, EC 4.2.1.33). Catalysed by 3-isopropylmalate/(R)-2-methylmalate dehydratase large subunit: leuC; 3-isopropylmalate/(R)-2-methylmalate dehydratase small subunit: leuD.
(3) (2R,3S)-3-Isopropylmalate => 4-Methyl-2-oxopentanoate. (2R,3S)-3-Isopropylmalate + NAD+ <=> (2S)-2-Isopropyl-3-oxosuccinate + NADH + H+ (R04426, EC 1.1.1.85). Catalysed by 3-isopropylmalate dehydrogenase: leuB (LV780_00665). Then: 4-Methyl-2-oxopentanoate + CO2 <=> (2S)-2-Isopropyl-3-oxosuccinate (R01652). Non-enzymatic.

## dTDP-L-Rha biosynthesis, Glc-1P => dTDP-L-Rha (module M00793, complete in this genome)
(1) D-Glucose 1-phosphate <=> dTDP-glucose. dTTP + D-Glucose 1-phosphate <=> Diphosphate + dTDP-glucose (R02328, EC 2.7.7.24). Catalysed by glucose-1-phosphate thymidylyltransferase: rfbA (LV780_19960).
(2) dTDP-glucose <=> dTDP-4-oxo-6-deoxy-D-glucose. dTDP-glucose <=> dTDP-4-oxo-6-deoxy-D-glucose + H2O (R06513, EC 4.2.1.46). Catalysed by dTDP-glucose 4,6-dehydratase: rfbB (LV780_19945).
(3) dTDP-4-oxo-6-deoxy-D-glucose <=> dTDP-4-dehydro-beta-L-rhamnose (R06514, EC 5.1.3.13). Catalysed by dTDP-4-dehydrorhamnose 3,5-epimerase: rfbC (LV780_09795), rfbC (LV780_19940).
(4) dTDP-4-dehydro-beta-L-rhamnose <=> dTDP-L-rhamnose. dTDP-L-rhamnose + NADP+ <=> dTDP-4-dehydro-beta-L-rhamnose + NADPH + H+ (R02777, EC 1.1.1.133). Catalysed by dTDP-4-dehydrorhamnose reductase: rfbD (LV780_19955).

## Phenylalanine biosynthesis, chorismate => phenylpyruvate => phenylalanine (module M00024, complete in this genome)
(1) Chorismate <=> Prephenate (R01715, EC 5.4.99.5). Catalysed by chorismate mutase: LV780_00705.
(2) Prephenate <=> Phenylpyruvate. Prephenate <=> Phenylpyruvate + H2O + CO2 (R01373, EC 4.2.1.51). Catalysed by prephenate dehydratase: LV780_02325.
(3) Phenylpyruvate <=> L-Phenylalanine. L-Phenylalanine + 2-Oxoglutarate <=> Phenylpyruvate + L-Glutamate (R00694, EC 2.6.1.1, 2.6.1.57, 2.6.1.9). Catalysed by aspartate aminotransferase: LV780_01850, LV780_09185; histidinol-phosphate aminotransferase: hisC (LV780_09965), LV780_12210; aromatic-amino-acid transaminase: LV780_00535.

## C10-C20 isoprenoid biosynthesis, bacteria (module M00364, complete in this genome)
(1) Dimethylallyl diphosphate + Isopentenyl diphosphate <=> Geranyl diphosphate. Dimethylallyl diphosphate + Isopentenyl diphosphate <=> Diphosphate + Geranyl diphosphate (R01658, EC 2.5.1.1). Catalysed by farnesyl diphosphate synthase: LV780_14075; geranylgeranyl diphosphate synthase, type II: LV780_09090.
(2) Geranyl diphosphate + Isopentenyl diphosphate <=> trans,trans-Farnesyl diphosphate. Geranyl diphosphate + Isopentenyl diphosphate <=> Diphosphate + trans,trans-Farnesyl diphosphate (R02003, EC 2.5.1.10). Catalysed by farnesyl diphosphate synthase: LV780_14075; geranylgeranyl diphosphate synthase, type II: LV780_09090.
(3) trans,trans-Farnesyl diphosphate + Isopentenyl diphosphate <=> Geranylgeranyl diphosphate. trans,trans-Farnesyl diphosphate + Isopentenyl diphosphate <=> Diphosphate + Geranylgeranyl diphosphate (R02061, EC 2.5.1.29). Catalysed by geranylgeranyl diphosphate synthase, type II: LV780_09090.

## Tyrosine biosynthesis, chorismate => arogenate => tyrosine (module M00040, complete in this genome)
(1) Chorismate <=> Prephenate. Reaction R01715 (LV780_00705), as in step 1 of module M00024.
(2) Prephenate <=> L-Arogenate. Oxaloacetate + L-Arogenate <=> L-Aspartate + Prephenate (R01731, EC 2.6.1.57). Catalysed by aromatic-amino-acid transaminase: LV780_00535.
(3) L-Arogenate <=> L-Tyrosine. L-Arogenate + NAD+ <=> L-Tyrosine + CO2 + NADH + H+ (R00732, EC 1.3.1.43). Catalysed by cyclohexadieny/prephenate dehydrogenase: LV780_09960.

## Cysteine biosynthesis, serine => cysteine (module M00021, complete in this genome)
(1) L-Serine <=> O-Acetyl-L-serine. L-Serine + Acetyl-CoA <=> O-Acetyl-L-serine + CoA (R00586, EC 2.3.1.30). Catalysed by serine O-acetyltransferase: cysE (LV780_05095), LV780_16800.
(2) O-Acetyl-L-serine + Hydrogen sulfide <=> L-Cysteine. O-Acetyl-L-serine + Hydrogen sulfide <=> L-Cysteine + Acetate (R00897, EC 2.5.1.47). Catalysed by cysteine synthase: LV780_03390, cysK (LV780_13285).

## Photorespiration (module M00532, partly present)
(1) D-Ribulose 1,5-bisphosphate <=> 2-Phosphoglycolate + 3-Phospho-D-glycerate. D-Ribulose 1,5-bisphosphate + Oxygen <=> 3-Phospho-D-glycerate + 2-Phosphoglycolate (R03140, EC 4.1.1.39). Catalysed by ribulose-bisphosphate carboxylase large chain: LV780_14480, LV780_19645, LV780_19810; ribulose-bisphosphate carboxylase small chain: LV780_14485, LV780_19650.
(2) 2-Phosphoglycolate <=> Glycolate. 2-Phosphoglycolate + H2O <=> Glycolate + Orthophosphate (R01334, EC 3.1.3.18). Catalysed by phosphoglycolate phosphatase: LV780_08970, LV780_10605, gph (LV780_14500).
(3) Glycolate + Oxygen <=> Glyoxylate + Hydrogen peroxide (R00475, EC 1.1.3.15). Catalysed by glycolate dehydrogenase FAD-linked subunit: LV780_00850; glycolate dehydrogenase FAD-binding subunit: LV780_00855; glycolate dehydrogenase iron-sulfur subunit: glcF (LV780_00860).
(4) Hydrogen peroxide <=> Oxygen. 2 Hydrogen peroxide <=> Oxygen + 2 H2O (R00009, EC 1.11.1.6). Catalysed by catalase: LV780_08370.
(5) From the product of step 3: Glyoxylate + L-Glutamate <=> 2-Oxoglutarate + Glycine. Glycine + 2-Oxoglutarate <=> Glyoxylate + L-Glutamate (R00372, EC 2.6.1.44). Catalysed by alanine-glyoxylate transaminase / serine-glyoxylate transaminase / serine-pyruvate transaminase: LV780_08985.
  Alternative to step 5: Glyoxylate => Glycine. L-Alanine + Glyoxylate <=> Pyruvate + Glycine (R00369, EC 2.6.1.44). Catalysed by alanine-glyoxylate transaminase / serine-glyoxylate transaminase / serine-pyruvate transaminase: LV780_08985.
(6) Glycine <=> L-Serine. 5,10-Methylenetetrahydrofolate + Glycine + H2O <=> Tetrahydrofolate + L-Serine (R00945, EC 2.1.2.1). Catalysed by glycine hydroxymethyltransferase: LV780_01560.
(7) L-Serine + Glyoxylate <=> Hydroxypyruvate + Glycine (R00588, EC 2.6.1.45). Catalysed by alanine-glyoxylate transaminase / serine-glyoxylate transaminase / serine-pyruvate transaminase: LV780_08985.
(8) Hydroxypyruvate <=> D-Glycerate. D-Glycerate + NAD+ <=> Hydroxypyruvate + NADH + H+ (R01388, EC 1.1.1.26, 1.1.1.81). Catalysed by glyoxylate reductase: LV780_09840; glyoxylate/hydroxypyruvate reductase: LV780_09170. Alternatively: D-Glycerate + NADP+ <=> Hydroxypyruvate + NADPH + H+ (R01392, EC 1.1.1.79, 1.1.1.81). Catalysed by glyoxylate/hydroxypyruvate reductase: LV780_09170.
(9) D-Glycerate <=> 3-Phospho-D-glycerate. Reaction R01514. No gene is listed for this step.
(10) From the product of step 7: Glycine <=> Ammonia. Glycine + Tetrahydrofolate + NAD+ <=> 5,10-Methylenetetrahydrofolate + Ammonia + CO2 + NADH + H+ (R01221, EC 1.4.1.27). Catalysed by glycine cleavage system P protein (glycine dehydrogenase): gcvP (LV780_10405); dihydrolipoyl dehydrogenase: lpdA (LV780_00375), lpdA (LV780_08110); glycine cleavage system T protein (aminomethyltransferase): gcvT (LV780_10415); glycine cleavage system H protein: gcvH (LV780_10410).

## Histidine biosynthesis, PRPP => histidine (module M00026, partly present)
(1) 5-Phospho-alpha-D-ribose 1-diphosphate <=> 1-(5-Phospho-D-ribosyl)-ATP. 1-(5-Phospho-D-ribosyl)-ATP + Diphosphate <=> ATP + 5-Phospho-alpha-D-ribose 1-diphosphate (R01071, EC 2.4.2.17). Catalysed by ATP phosphoribosyltransferase: hisG (LV780_15905); ATP phosphoribosyltransferase regulatory subunit: LV780_15910.
(2) 1-(5-Phospho-D-ribosyl)-ATP <=> Phosphoribosyl-AMP. 1-(5-Phospho-D-ribosyl)-ATP + H2O <=> Phosphoribosyl-AMP + Diphosphate (R04035, EC 3.6.1.31). Catalysed by phosphoribosyl-ATP pyrophosphohydrolase: LV780_10175.
(3) Phosphoribosyl-AMP <=> 5-(5-Phospho-D-ribosylaminoformimino)-1-(5-phosphoribosyl)-imidazole-4-carboxamide. Phosphoribosyl-AMP + H2O <=> 5-(5-Phospho-D-ribosylaminoformimino)-1-(5-phosphoribosyl)-imidazole-4-carboxamide (R04037, EC 3.5.4.19). Catalysed by phosphoribosyl-AMP cyclohydrolase: hisI (LV780_05450).
(4) 5-(5-Phospho-D-ribosylaminoformimino)-1-(5-phosphoribosyl)-imidazole-4-carboxamide <=> N-(5'-Phospho-D-1'-ribulosylformimino)-5-amino-1-(5''-phospho-D-ribosyl)-4-imidazolecarboxamide (R04640, EC 5.3.1.16). Catalysed by phosphoribosylformimino-5-aminoimidazole carboxamide ribotide isomerase: hisA (LV780_10165).
(5) N-(5'-Phospho-D-1'-ribulosylformimino)-5-amino-1-(5''-phospho-D-ribosyl)-4-imidazolecarboxamide <=> D-erythro-1-(Imidazol-4-yl)glycerol 3-phosphate. N-(5'-Phospho-D-1'-ribulosylformimino)-5-amino-1-(5''-phospho-D-ribosyl)-4-imidazolecarboxamide + L-Glutamine <=> D-erythro-1-(Imidazol-4-yl)glycerol 3-phosphate + 1-(5'-Phosphoribosyl)-5-amino-4-imidazolecarboxamide + L-Glutamate (R04558, EC 4.3.2.10). Catalysed by imidazole glycerol-phosphate synthase subunit HisF: hisF (LV780_10170); imidazole glycerol-phosphate synthase subunit HisH: hisH (LV780_10160).
(6) D-erythro-1-(Imidazol-4-yl)glycerol 3-phosphate <=> 3-(Imidazol-4-yl)-2-oxopropyl phosphate. D-erythro-1-(Imidazol-4-yl)glycerol 3-phosphate <=> 3-(Imidazol-4-yl)-2-oxopropyl phosphate + H2O (R03457, EC 4.2.1.19). Catalysed by imidazoleglycerol-phosphate dehydratase: hisB (LV780_10155).
(7) 3-(Imidazol-4-yl)-2-oxopropyl phosphate <=> L-Histidinol phosphate. L-Histidinol phosphate + 2-Oxoglutarate <=> 3-(Imidazol-4-yl)-2-oxopropyl phosphate + L-Glutamate (R03243, EC 2.6.1.9). Catalysed by histidinol-phosphate aminotransferase: hisC, LV780_12210.
(8) L-Histidinol phosphate <=> L-Histidinol. Reaction R03013. No gene is listed for this step.
(9) L-Histidinol <=> L-Histidinal. L-Histidinol + NAD+ <=> L-Histidinal + NADH + H+ (R03012, EC 1.1.1.23). Catalysed by histidinol dehydrogenase: hisD (LV780_02675).
(10) L-Histidinal <=> L-Histidine. L-Histidinal + H2O + NAD+ <=> L-Histidine + NADH + H+ (R01163, EC 1.1.1.23). Catalysed by histidinol dehydrogenase: hisD.

## Heme biosynthesis, plants and bacteria, glutamate => heme (module M00121, partly present)
(1) L-Glutamate <=> L-Glutamyl-tRNA(Glu). tRNA(Glu) + L-Glutamate + ATP <=> L-Glutamyl-tRNA(Glu) + Diphosphate + AMP (R05578, EC 6.1.1.17). Catalysed by glutamyl-tRNA synthetase: gltX (LV780_01700), gltX (LV780_12165).
(2) L-Glutamyl-tRNA(Glu) <=> (S)-4-Amino-5-oxopentanoate. Reaction R04109. No gene is listed for this step.
(3) (S)-4-Amino-5-oxopentanoate <=> 5-Aminolevulinate. 5-Aminolevulinate <=> (S)-4-Amino-5-oxopentanoate (R02272, EC 5.4.3.8). Catalysed by glutamate-1-semialdehyde 2,1-aminomutase: LV780_12620.
(4) 5-Aminolevulinate <=> Porphobilinogen. 2 5-Aminolevulinate <=> Porphobilinogen + 2 H2O (R00036, EC 4.2.1.24). Catalysed by porphobilinogen synthase: hemB (LV780_06730).
(5) Porphobilinogen <=> Hydroxymethylbilane. 4 Porphobilinogen + H2O <=> Hydroxymethylbilane + 4 Ammonia (R00084, EC 2.5.1.61). Catalysed by hydroxymethylbilane synthase: hemC (LV780_02460).
(6) Hydroxymethylbilane <=> Uroporphyrinogen III. Hydroxymethylbilane <=> Uroporphyrinogen III + H2O (R03165, EC 4.2.1.75). Catalysed by uroporphyrinogen-III synthase: LV780_13325, LV780_21450.
(7) Uroporphyrinogen III <=> Coproporphyrinogen III. Uroporphyrinogen III <=> Coproporphyrinogen III + 4 CO2 (R03197, EC 4.1.1.37). Catalysed by uroporphyrinogen decarboxylase: hemE (LV780_02455).
(8) Coproporphyrinogen III <=> Protoporphyrinogen IX. Coproporphyrinogen III + Oxygen <=> Protoporphyrinogen IX + 2 CO2 + 2 H2O (R03220, EC 1.3.3.3). Catalysed by coproporphyrinogen III oxidase: hemF (LV780_02445). Alternatively: Coproporphyrinogen III + 2 S-Adenosyl-L-methionine <=> Protoporphyrinogen IX + 2 CO2 + 2 L-Methionine + 2 5'-Deoxyadenosine (R06895, EC 1.3.98.3). Catalysed by oxygen-independent coproporphyrinogen III oxidase: hemN (LV780_02360), hemN (LV780_04230).
(9) Protoporphyrinogen IX => Protoporphyrin. Protoporphyrinogen IX + 3 Acceptor <=> Protoporphyrin + 3 Reduced acceptor (R12605, EC 1.3.99.-). Catalysed by protoporphyrinogen IX oxidase: hemJ (LV780_14695), LV780_17400.
(10) Protoporphyrin <=> Heme. Protoporphyrin + Fe2+ <=> Heme + 2 H+ (R00310, EC 4.98.1.1). Catalysed by protoporphyrin/coproporphyrin ferrochelatase: hemH (LV780_14865).

## Riboflavin biosynthesis, plants and bacteria, GTP => riboflavin/FMN/FAD (module M00125, partly present)
(1) GTP <=> 2,5-Diamino-6-(5-phospho-D-ribosylamino)pyrimidin-4(3H)-one. GTP + 4 H2O <=> Formate + 2,5-Diamino-6-(5-phospho-D-ribosylamino)pyrimidin-4(3H)-one + 2 Orthophosphate (R00425, EC 3.5.4.25). Catalysed by GTP cyclohydrolase II: ribA (LV780_11985); 3,4-dihydroxy 2-butanone 4-phosphate synthase / GTP cyclohydrolase II: ribB (LV780_01890).
(2) 2,5-Diamino-6-(5-phospho-D-ribosylamino)pyrimidin-4(3H)-one <=> 5-Amino-6-(5'-phosphoribosylamino)uracil. 2,5-Diamino-6-(5-phospho-D-ribosylamino)pyrimidin-4(3H)-one + H2O <=> 5-Amino-6-(5'-phosphoribosylamino)uracil + Ammonia (R03459, EC 3.5.4.26). Catalysed by diaminohydroxyphosphoribosylaminopyrimidine deaminase / 5-amino-6-(5-phosphoribosylamino)uracil reductase: ribD (LV780_03505).
(3) 5-Amino-6-(5'-phosphoribosylamino)uracil <=> 5-Amino-6-(5'-phospho-D-ribitylamino)uracil. 5-Amino-6-(5'-phospho-D-ribitylamino)uracil + NADP+ <=> 5-Amino-6-(5'-phosphoribosylamino)uracil + NADPH + H+ (R03458, EC 1.1.1.193). Catalysed by diaminohydroxyphosphoribosylaminopyrimidine deaminase / 5-amino-6-(5-phosphoribosylamino)uracil reductase: ribD.
(4) 5-Amino-6-(5'-phospho-D-ribitylamino)uracil <=> 5-Amino-6-(1-D-ribitylamino)uracil. Reaction R07280. No gene is listed for this step.
(5) New starting compound: D-Ribulose 5-phosphate <=> L-3,4-Dihydroxybutan-2-one 4-phosphate. D-Ribulose 5-phosphate <=> L-3,4-Dihydroxybutan-2-one 4-phosphate + Formate (R07281, EC 4.1.99.12). Catalysed by 3,4-dihydroxy 2-butanone 4-phosphate synthase / GTP cyclohydrolase II: ribB.
(6) 5-Amino-6-(1-D-ribitylamino)uracil + L-3,4-Dihydroxybutan-2-one 4-phosphate <=> 6,7-Dimethyl-8-(D-ribityl)lumazine. 5-Amino-6-(1-D-ribitylamino)uracil + L-3,4-Dihydroxybutan-2-one 4-phosphate <=> 6,7-Dimethyl-8-(D-ribityl)lumazine + 2 H2O + Orthophosphate (R04457, EC 2.5.1.78). Catalysed by 6,7-dimethyl-8-ribityllumazine synthase: LV780_01895.
(7) 6,7-Dimethyl-8-(D-ribityl)lumazine <=> Riboflavin. 2 6,7-Dimethyl-8-(D-ribityl)lumazine <=> Riboflavin + 5-Amino-6-(1-D-ribitylamino)uracil (R00066, EC 2.5.1.9). Catalysed by riboflavin synthase: LV780_01875.
(8) Riboflavin <=> FMN. ATP + Riboflavin <=> ADP + FMN (R00549, EC 2.7.1.26). Catalysed by riboflavin kinase / FMN adenylyltransferase: LV780_09880.
(9) FMN <=> FAD. ATP + FMN <=> Diphosphate + FAD (R00161, EC 2.7.7.2). Catalysed by riboflavin kinase / FMN adenylyltransferase: LV780_09880.

## C5 isoprenoid biosynthesis, non-mevalonate pathway (module M00096, partly present)
(1) D-Glyceraldehyde 3-phosphate + Pyruvate <=> 1-Deoxy-D-xylulose 5-phosphate. Pyruvate + D-Glyceraldehyde 3-phosphate <=> 1-Deoxy-D-xylulose 5-phosphate + CO2 (R05636, EC 2.2.1.7). Catalysed by 1-deoxy-D-xylulose-5-phosphate synthase: dxs (LV780_09030), dxs (LV780_14070).
(2) 1-Deoxy-D-xylulose 5-phosphate <=> 2-C-Methyl-D-erythritol 4-phosphate. 2-C-Methyl-D-erythritol 4-phosphate + NADP+ <=> 1-Deoxy-D-xylulose 5-phosphate + NADPH + H+ (R05688, EC 1.1.1.267). Catalysed by 1-deoxy-D-xylulose-5-phosphate reductoisomerase: dxr (LV780_09650).
(3) 2-C-Methyl-D-erythritol 4-phosphate <=> 4-(Cytidine 5'-diphospho)-2-C-methyl-D-erythritol. 2-C-Methyl-D-erythritol 4-phosphate + CTP <=> 4-(Cytidine 5'-diphospho)-2-C-methyl-D-erythritol + Diphosphate (R05633, EC 2.7.7.60). Catalysed by 2-C-methyl-D-erythritol 4-phosphate cytidylyltransferase: ispD (LV780_06665).
(4) 4-(Cytidine 5'-diphospho)-2-C-methyl-D-erythritol <=> 2-Phospho-4-(cytidine 5'-diphospho)-2-C-methyl-D-erythritol. 4-(Cytidine 5'-diphospho)-2-C-methyl-D-erythritol + ATP <=> 2-Phospho-4-(cytidine 5'-diphospho)-2-C-methyl-D-erythritol + ADP (R05634, EC 2.7.1.148). Catalysed by 4-diphosphocytidyl-2-C-methyl-D-erythritol kinase: LV780_11300.
(5) 2-Phospho-4-(cytidine 5'-diphospho)-2-C-methyl-D-erythritol <=> 2-C-Methyl-D-erythritol 2,4-cyclodiphosphate. Reaction R05637. No gene is listed for this step.
(6) 2-C-Methyl-D-erythritol 2,4-cyclodiphosphate <=> 1-Hydroxy-2-methyl-2-butenyl 4-diphosphate. 2-C-Methyl-D-erythritol 2,4-cyclodiphosphate + 2 Reduced ferredoxin <=> 1-Hydroxy-2-methyl-2-butenyl 4-diphosphate + H2O + 2 Oxidized ferredoxin (R08689, EC 1.17.7.1). Catalysed by (E)-4-hydroxy-3-methylbut-2-enyl-diphosphate synthase: ispG (LV780_08185). Alternatively: 1-Hydroxy-2-methyl-2-butenyl 4-diphosphate + H2O + Oxidized flavodoxin <=> 2-C-Methyl-D-erythritol 2,4-cyclodiphosphate + Reduced flavodoxin (R10859, EC 1.17.7.3). Catalysed by (E)-4-hydroxy-3-methylbut-2-enyl-diphosphate synthase: ispG.
(7) 1-Hydroxy-2-methyl-2-butenyl 4-diphosphate <=> Isopentenyl diphosphate. 1-Hydroxy-2-methyl-2-butenyl 4-diphosphate + 2 Reduced ferredoxin + 2 H+ <=> Isopentenyl diphosphate + 2 Oxidized ferredoxin + H2O (R05884, EC 1.17.7.4). Catalysed by 4-hydroxy-3-methylbut-2-en-1-yl diphosphate reductase: ispH (LV780_11850).
(8) Isopentenyl diphosphate <=> Dimethylallyl diphosphate (R01123, EC 5.3.3.2). Catalysed by isopentenyl-diphosphate Delta-isomerase: idi (LV780_04445).

## Lysine biosynthesis, DAP aminotransferase pathway, aspartate => lysine (module M00527, partly present)
(1) L-Aspartate <=> 4-Phospho-L-aspartate. ATP + L-Aspartate <=> ADP + 4-Phospho-L-aspartate (R00480, EC 2.7.2.4). Catalysed by aspartate kinase: LV780_02900.
(2) 4-Phospho-L-aspartate <=> L-Aspartate 4-semialdehyde. L-Aspartate 4-semialdehyde + Orthophosphate + NADP+ <=> 4-Phospho-L-aspartate + NADPH + H+ (R02291, EC 1.2.1.11). Catalysed by aspartate-semialdehyde dehydrogenase: LV780_00165.
(3) L-Aspartate 4-semialdehyde <=> (2S,4S)-4-Hydroxy-2,3,4,5-tetrahydrodipicolinate. L-Aspartate 4-semialdehyde + Pyruvate <=> (2S,4S)-4-Hydroxy-2,3,4,5-tetrahydrodipicolinate + H2O (R10147, EC 4.3.3.7). Catalysed by 4-hydroxy-tetrahydrodipicolinate synthase: dapA (LV780_00550), LV780_09105.
(4) (2S,4S)-4-Hydroxy-2,3,4,5-tetrahydrodipicolinate <=> 2,3,4,5-Tetrahydrodipicolinate. 2,3,4,5-Tetrahydrodipicolinate + NAD+ + H2O <=> (2S,4S)-4-Hydroxy-2,3,4,5-tetrahydrodipicolinate + NADH + H+ (R04198, EC 1.17.1.8). Catalysed by 4-hydroxy-tetrahydrodipicolinate reductase: dapB (LV780_13265). Alternatively: 2,3,4,5-Tetrahydrodipicolinate + NADP+ + H2O <=> (2S,4S)-4-Hydroxy-2,3,4,5-tetrahydrodipicolinate + NADPH + H+ (R04199, EC 1.17.1.8). Catalysed by 4-hydroxy-tetrahydrodipicolinate reductase: dapB.
(5) 2,3,4,5-Tetrahydrodipicolinate <=> LL-2,6-Diaminoheptanedioate. Reaction R07613. No gene is listed for this step.
(6) LL-2,6-Diaminoheptanedioate <=> meso-2,6-Diaminoheptanedioate (R02735, EC 5.1.1.7). Catalysed by diaminopimelate epimerase: dapF (LV780_12975).
(7) meso-2,6-Diaminoheptanedioate <=> L-Lysine. meso-2,6-Diaminoheptanedioate <=> L-Lysine + CO2 (R00451, EC 4.1.1.20). Catalysed by diaminopimelate decarboxylase: lysA (LV780_11180).

## Ubiquinone biosynthesis, O2-independent, prokaryotes, chorismate (+ polyprenyl-PP) => ubiquinol (module M00989, partly present)
(1) Chorismate <=> 4-Hydroxybenzoate. Reaction R01302. No gene is listed for this step.
